# Cardiolipin Biosynthesis CL(a-13:0/18:2(9Z,11Z)/a-21:0/i-14:0) (SMP0043401, PW044305)

Organism: Homo sapiens
Category: Disease

## Reactions
1. NADH + Dihydroxyacetone phosphate + Hydrogen Ion => NAD + Glycerol 3-phosphate; enzyme: Glycerol-3-phosphate dehydrogenase [NAD(+)], cytoplasmic (GPD1)
2. Anteisotridecanoyl-CoA + Glycerol 3-phosphate => Coenzyme A + LPA(a-13:0/0:0); enzyme: Glycerol-3-phosphate acyltransferase 1, mitochondrial (GPAM)
3. LPA(a-13:0/0:0) + (9Z,11Z)-Octadecadienoyl-CoA => Coenzyme A + PA(a-13:0/18:2(9Z,11Z)); enzyme: 1-acyl-sn-glycerol-3-phosphate acyltransferase epsilon (AGPAT5)
4. Cytidine triphosphate + PA(a-13:0/18:2(9Z,11Z)) => CDP-DG(a-13:0/18:2(9Z,11Z)) + Pyrophosphate; enzyme: Phosphatidate cytidylyltransferase 2 (CDS2); EC 2.7.7.41
5. CDP-DG(a-13:0/18:2(9Z,11Z)) + Glycerol 3-phosphate => Cytidine monophosphate + PGP(a-13:0/18:2(9Z,11Z)); enzyme: CDP-diacylglycerol--glycerol-3-phosphate 3-phosphatidyltransferase, mitochondrial (PGS1); EC 2.7.8.5
6. Water + PGP(a-13:0/18:2(9Z,11Z)) => PG(a-13:0/18:2(9Z,11Z)) + Phosphate; enzyme: Phosphatidylglycerophosphatase and protein-tyrosine phosphatase 1 (PTPMT1)
7. PG(a-13:0/18:2(9Z,11Z)) + CDP-DG(a-21:0/i-14:0) => Cytidine monophosphate + CL(a-13:0/18:2(9Z,11Z)/a-21:0/i-14:0); enzyme: Cardiolipin synthase (CRLS1)

## Linked pathways
Glycolysis via Dihydroxyacetone phosphate

## Proteins
Phosphatidate cytidylyltransferase 2 (CDS2, O95674); Cardiolipin synthase (CRLS1, Q9UJA2); CDP-diacylglycerol--glycerol-3-phosphate 3-phosphatidyltransferase, mitochondrial (PGS1, Q32NB8); Glycerol-3-phosphate acyltransferase 1, mitochondrial (GPAM, Q9HCL2); Glycerol-3-phosphate dehydrogenase [NAD(+)], cytoplasmic (GPD1, P21695); Phosphatidylglycerophosphatase and protein-tyrosine phosphatase 1 (PTPMT1, Q8WUK0); 1-acyl-sn-glycerol-3-phosphate acyltransferase epsilon (AGPAT5, Q9NUQ2)

## Metabolites
(9Z,11Z)-Octadecadienoyl-CoA; Anteisotridecanoyl-CoA; CDP-DG(a-13:0/18:2(9Z,11Z)); CDP-DG(a-21:0/i-14:0); CL(a-13:0/18:2(9Z,11Z)/a-21:0/i-14:0); Coenzyme A; Cytidine monophosphate; Cytidine triphosphate; Dihydroxyacetone phosphate; Glycerol 3-phosphate; Hydrogen Ion; LPA(a-13:0/0:0); NAD; NADH; PA(a-13:0/18:2(9Z,11Z)); PG(a-13:0/18:2(9Z,11Z)); PGP(a-13:0/18:2(9Z,11Z)); Phosphate; Pyrophosphate; Water

## Summary
Cardiolipin (CL) is an important component of the inner mitochondrial membrane where it constitutes about 20% of the total lipid composition. It is essential for the optimal function of numerous enzymes that are involved in mitochondrial energy metabolism. (Wikipedia) Cardiolipin biosynthesis occurs mainly in the mitochondria, but there also exists an alternative synthesis route for CDP-diacylglycerol that takes place in the endoplasmic reticulum. This second route may supplement this pathway. All membrane-localized enzymes are coloured dark green in the image. First, dihydroxyacetone phosphate (or glycerone phosphate) from glycolysis is used by the cytosolic enzyme glycerol-3-phosphate dehydrogenase [NAD(+)] to synthesize sn-glycerol 3-phosphate. Second, the mitochondrial outer membrane enzyme glycerol-3-phosphate acyltransferase esterifies an acyl-group to the sn-1 position of sn-glycerol 3-phosphate to form 1-acyl-sn-glycerol 3-phosphate (lysophosphatidic acid or LPA). Third, the enzyme 1-acyl-sn-glycerol-3-phosphate acyltransferase converts LPA into phosphatidic acid (PA or 1,2-diacyl-sn-glycerol 3-phosphate) by esterifying an acyl-group to the sn-2 position of the glycerol backbone. PA is then transferred to the inner mitochondrial membrane to continue cardiolipin synthesis. Fourth, magnesium-dependent phosphatidate cytidylyltransferase catalyzes the conversion of PA into CDP-diacylglycerol. Fifth, CDP-diacylglycerol--glycerol-3-phosphate 3-phosphatidyltransferase synthesizes phosphatidylglycerophosphate (PGP). Sixth, phosphatidylglycerophosphatase and protein-tyrosine phosphatase dephosphorylates PGP to form phosphatidylglycerol (PG). Last, cardiolipin synthase catalyzes the synthesis of cardiolipin by transferring a phosphatidyl group from a second CDP-diacylglycerol to PG. It requires a divalent metal cation cofactor. Newly synthesized cardiolipins undergo remodeling, a process carried out by the enzyme tafazzin. A mutated tafazzin gene disrupts this post-synthetic remodeling and causes Barth syndrome (BTHS), an X-linked human disease (PMID: 16973164). BTHS patients seem to lack acyl specificity and consequently, many potential cardiolipin species can exist (PMID: 16226238).

## References
PMID 16678169, PMID 21173190, PMID 22409430, PMID 18238778, PMID 16460752, PMID 24549054, PMID 7772607, PMID 14702039, PMID 17974005